Transport in an organism or community that the file does not name
Subsystem of testModel (alifele/Computational-Physics), a genome-scale metabolic model of an organism or community that the file does not name. It holds 265 reactions.
The model file names no subsystems; reactions are grouped by the subsystem or pathway that their identifiers have in BiGG, VMH, KEGG or MetaCyc, so a group may be only a fragment of its pathway.

1. Vas2Int
   Hot [tumor2Vas] <=> Hot [tumor2Int]

2. Int2Bound
   Hot [tumor2Int] <=> Hot [tumor2Bound]

3. Bound2Intern
   Hot [tumor2Bound] => Hot [tumor2Intern]

4. Vas2Int_1
   AlbHot [tumor2Vas] => AlbHot [tumor2Int]

5. Vas2Int_2
   AlbCold [tumor2Vas] => AlbCold [tumor2Int]

6. Vas2Int_3
   Cold [tumor2Vas] => Cold [tumor2Int]

7. Int2Bound_3
   Cold [tumor2Int] <=> Cold [tumor2Bound]

8. Bound2Intern_3
   Cold [tumor2Bound] => Cold [tumor2Intern]

9. inFlow
   Hot [art] => Hot [tumor2Vas]

10. outFlow
   Hot [tumor2Vas] => Hot [vein]

11. outFlow_68
   Hot [vein] => Hot [lungsVas]

12. Vas2Int_42
   Hot [lungsVas] <=> Hot [lungsInt]

13. inFlow_68
   Hot [lungsVas] => Hot [art]

14. inFlow_4
   Hot [art] => Hot [tumor1Vas]

15. Vas2Int_4
   Hot [tumor1Vas] <=> Hot [tumor1Int]

16. Int2Bound_4
   Hot [tumor1Int] <=> Hot [tumor1Bound]

17. Bound2Intern_4
   Hot [tumor1Bound] => Hot [tumor1Intern]

18. outFlow_4
   Hot [tumor1Vas] => Hot [vein]

19. inFlow_12
   Hot [art] => Hot [kidneyVas]

20. outFlow_12
   Hot [kidneyVas] => Hot [vein]

21. Vas2IntKidney_Hot
   Hot [kidneyVas] => Hot [kidneyInt]

22. Int2Bound_8
   Hot [kidneyInt] <=> Hot [kidneyBound]

23. Bound2Intern_8
   Hot [kidneyBound] => Hot [kidneyIntern]

24. Int2IntraHot
   Hot [kidneyInt] => Hot [kidneyIntera]

25. Intra2VasHot
   Hot [kidneyIntera] => Hot [kidneyVas]

26. inFlow_16
   Hot [art] => Hot [heartVas]

27. Vas2Int_13
   Hot [heartVas] <=> Hot [heartInt]

28. outFlow_16
   Hot [heartVas] => Hot [vein]

29. inFlow_20
   Hot [art] => Hot [SGVas]

30. Vas2Int_14
   Hot [SGVas] <=> Hot [SGInt]

31. Int2Bound_9
   Hot [SGInt] <=> Hot [SGBound]

32. Bound2Intern_9
   Hot [SGBound] => Hot [SGIntern]

33. outFlow_20
   Hot [SGVas] => Hot [vein]

34. inFlow_24
   Hot [art] => Hot [boneVas]

35. Vas2Int_18
   Hot [boneVas] <=> Hot [boneInt]

36. outFlow_24
   Hot [boneVas] => Hot [vein]

37. inFlow_28
   Hot [art] => Hot [tumorRestVas]

38. Vas2Int_20
   Hot [tumorRestVas] <=> Hot [tumorRestInt]

39. Int2Bound_10
   Hot [tumorRestInt] <=> Hot [tumorRestBound]

40. Bound2Intern_10
   Hot [tumorRestBound] => Hot [tumorRestIntern]

41. outFlow_28
   Hot [tumorRestVas] => Hot [vein]

42. inFlow_32
   Hot [art] => Hot [spleenVas]

43. Vas2Int_24
   Hot [spleenVas] <=> Hot [spleenInt]

44. Int2Bound_16
   Hot [spleenInt] <=> Hot [spleenBound]

45. Bound2Intern_16
   Hot [spleenBound] => Hot [spleenIntern]

46. Reaction_1
   Hot [spleenVas] => Hot [liverVas]

47. Vas2Int_26
   Hot [liverVas] <=> Hot [liverInt]

48. Int2Bound_18
   Hot [liverInt] <=> Hot [liverBound]

49. Bound2Intern_18
   Hot [liverBound] => Hot [liverIntern]

50. outFlow_36
   Hot [liverVas] => Hot [vein]

51. inFlow_36
   Hot [art] => Hot [liverVas]

52. inFlow_40
   Hot [art] => Hot [prostateVas]

53. Vas2Int_28
   Hot [prostateVas] <=> Hot [prostateInt]

54. Int2Bound_20
   Hot [prostateInt] <=> Hot [prostateBound]

55. Bound2Intern_20
   Hot [prostateBound] => Hot [prostateIntern]

56. outFlow_40
   Hot [prostateVas] => Hot [vein]

57. inFlow_44
   Hot [art] => Hot [GIVas]

58. Vas2Int_30
   Hot [GIVas] <=> Hot [GIInt]

59. Int2Bound_22
   Hot [GIInt] <=> Hot [GIBound]

60. Bound2Intern_22
   Hot [GIBound] => Hot [GIIntern]

61. Reaction_2
   Hot [GIVas] => Hot [liverVas]

62. inFlow_48
   Hot [art] => Hot [restVas]

63. Vas2Int_32
   Hot [restVas] <=> Hot [restInt]

64. outFlow_48
   Hot [restVas] => Hot [vein]

65. inFlow_52
   Hot [art] => Hot [skinVas]

66. Vas2Int_34
   Hot [skinVas] <=> Hot [skinInt]

67. outFlow_52
   Hot [skinVas] => Hot [vein]

68. inFlow_56
   Hot [art] => Hot [muscleVas]

69. Vas2Int_36
   Hot [muscleVas] <=> Hot [muscleInt]

70. outFlow_56
   Hot [muscleVas] => Hot [vein]

71. inFlow_60
   Hot [art] => Hot [brainVas]

72. Vas2Int_38
   Hot [brainVas] <=> Hot [brainInt]

73. outFlow_60
   Hot [brainVas] => Hot [vein]

74. inFlow_64
   Hot [art] => Hot [redMarrowVas]

75. Vas2Int_40
   Hot [redMarrowVas] <=> Hot [redMarrowInt]

76. outFlow_64
   Hot [redMarrowVas] => Hot [vein]

77. inFlow_72
   Hot [art] => Hot [adiposeVas]

78. Vas2Int_44
   Hot [adiposeVas] <=> Hot [adiposeInt]

79. outFlow_72
   Hot [adiposeVas] => Hot [vein]

80. inFlow_1
   AlbHot [art] => AlbHot [tumor2Vas]

81. outFlow_1
   AlbHot [tumor2Vas] => AlbHot [vein]

82. outFlow_69
   AlbHot [vein] => AlbHot [lungsVas]

83. inFlow_69
   AlbHot [lungsVas] => AlbHot [art]

84. inFlow_5
   AlbHot [art] => AlbHot [tumor1Vas]

85. Vas2Int_5
   AlbHot [tumor1Vas] <=> AlbHot [tumor1Int]

86. outFlow_5
   AlbHot [tumor1Vas] => AlbHot [vein]

87. inFlow_13
   AlbHot [art] => AlbHot [kidneyVas]

88. outFlow_13
   AlbHot [kidneyVas] => AlbHot [vein]

89. inFlow_17
   AlbHot [art] => AlbHot [heartVas]

90. outFlow_17
   AlbHot [heartVas] => AlbHot [vein]

91. inFlow_21
   AlbHot [art] => AlbHot [SGVas]

92. outFlow_21
   AlbHot [SGVas] => AlbHot [vein]

93. inFlow_25
   AlbHot [art] => AlbHot [boneVas]

94. outFlow_25
   AlbHot [boneVas] => AlbHot [vein]

95. inFlow_29
   AlbHot [art] => AlbHot [tumorRestVas]

96. Vas2Int_21
   AlbHot [tumorRestVas] <=> AlbHot [tumorRestInt]

97. outFlow_29
   AlbHot [tumorRestVas] => AlbHot [vein]

98. inFlow_33
   AlbHot [art] => AlbHot [spleenVas]

99. Reaction_3
   AlbHot [spleenVas] => AlbHot [liverVas]

100. outFlow_37
   AlbHot [liverVas] => AlbHot [vein]

101. inFlow_37
   AlbHot [art] => AlbHot [liverVas]

102. inFlow_41
   AlbHot [art] => AlbHot [prostateVas]

103. outFlow_41
   AlbHot [prostateVas] => AlbHot [vein]

104. inFlow_45
   AlbHot [art] => AlbHot [GIVas]

105. Reaction_6
   AlbHot [GIVas] => AlbHot [liverVas]

106. inFlow_49
   AlbHot [art] => AlbHot [restVas]

107. outFlow_49
   AlbHot [restVas] => AlbHot [vein]

108. inFlow_53
   AlbHot [art] => AlbHot [skinVas]

109. outFlow_53
   AlbHot [skinVas] => AlbHot [vein]

110. inFlow_57
   AlbHot [art] => AlbHot [muscleVas]

111. outFlow_57
   AlbHot [muscleVas] => AlbHot [vein]

112. inFlow_61
   AlbHot [art] => AlbHot [brainVas]

113. outFlow_61
   AlbHot [brainVas] => AlbHot [vein]

114. inFlow_65
   AlbHot [art] => AlbHot [redMarrowVas]

115. outFlow_65
   AlbHot [redMarrowVas] => AlbHot [vein]

116. inFlow_73
   AlbHot [art] => AlbHot [adiposeVas]

117. outFlow_73
   AlbHot [adiposeVas] => AlbHot [vein]

118. inFlow_2
   AlbCold [art] => AlbCold [tumor2Vas]

119. outFlow_2
   AlbCold [tumor2Vas] => AlbCold [vein]

120. outFlow_70
   AlbCold [vein] => AlbCold [lungsVas]

121. inFlow_70
   AlbCold [lungsVas] => AlbCold [art]

122. inFlow_6
   AlbCold [art] => AlbCold [tumor1Vas]

123. Vas2Int_6
   AlbCold [tumor1Vas] => AlbCold [tumor1Int]

124. outFlow_6
   AlbCold [tumor1Vas] => AlbCold [vein]

125. inFlow_14
   AlbCold [art] => AlbCold [kidneyVas]

126. outFlow_14
   AlbCold [kidneyVas] => AlbCold [vein]

127. inFlow_18
   AlbCold [art] => AlbCold [heartVas]

128. outFlow_18
   AlbCold [heartVas] => AlbCold [vein]

129. inFlow_22
   AlbCold [art] => AlbCold [SGVas]

130. outFlow_22
   AlbCold [SGVas] => AlbCold [vein]

131. inFlow_26
   AlbCold [art] => AlbCold [boneVas]

132. outFlow_26
   AlbCold [boneVas] => AlbCold [vein]

133. inFlow_30
   AlbCold [art] <=> AlbCold [tumorRestVas]

134. Vas2Int_22
   AlbCold [tumorRestVas] <=> AlbCold [tumorRestInt]

135. outFlow_30
   AlbCold [tumorRestVas] => AlbCold [vein]

136. inFlow_34
   AlbCold [art] => AlbCold [spleenVas]

137. Reaction_4
   AlbCold [spleenVas] => AlbCold [liverVas]

138. outFlow_38
   AlbCold [liverVas] => AlbCold [vein]

139. inFlow_38
   AlbCold [art] => AlbCold [liverVas]

140. inFlow_42
   AlbCold [art] => AlbCold [prostateVas]

141. outFlow_42
   AlbCold [prostateVas] => AlbCold [vein]

142. inFlow_46
   AlbCold [art] => AlbCold [GIVas]

143. Reaction_7
   AlbCold [GIVas] => AlbCold [liverVas]

144. inFlow_50
   AlbCold [art] => AlbCold [restVas]

145. outFlow_50
   AlbCold [restVas] => AlbCold [vein]

146. inFlow_54
   AlbCold [art] => AlbCold [skinVas]

147. outFlow_54
   AlbCold [skinVas] => AlbCold [vein]

148. inFlow_58
   AlbCold [art] => AlbCold [muscleVas]

149. outFlow_58
   AlbCold [muscleVas] => AlbCold [vein]

150. inFlow_62
   AlbCold [art] => AlbCold [brainVas]

151. outFlow_62
   AlbCold [brainVas] => AlbCold [vein]

152. inFlow_66
   AlbCold [art] => AlbCold [redMarrowVas]

153. outFlow_66
   AlbCold [redMarrowVas] => AlbCold [vein]

154. inFlow_74
   AlbCold [art] => AlbCold [adiposeVas]

155. outFlow_74
   AlbCold [adiposeVas] => AlbCold [vein]

156. inFlow_3
   Cold [art] => Cold [tumor2Vas]

157. outFlow_3
   Cold [tumor2Vas] => Cold [vein]

158. outFlow_71
   Cold [vein] => Cold [lungsVas]

159. Vas2Int_43
   Cold [lungsVas] <=> Cold [lungsInt]

160. inFlow_71
   Cold [lungsVas] => Cold [art]

161. inFlow_7
   Cold [art] => Cold [tumor1Vas]

162. Vas2Int_7
   Cold [tumor1Vas] <=> Cold [tumor1Int]

163. Int2Bound_7
   Cold [tumor1Int] <=> Cold [tumor1Bound]

164. Bound2Intern_7
   Cold [tumor1Bound] => Cold [tumor1Intern]

165. outFlow_7
   Cold [tumor1Vas] => Cold [vein]

166. inFlow_15
   Cold [art] => Cold [kidneyVas]

167. outFlow_15
   Cold [kidneyVas] => Cold [vein]

168. Vas2IntKidney_Cold
   Cold [kidneyVas] => Cold [kidneyInt]

169. Int2Bound_11
   Cold [kidneyInt] <=> Cold [kidneyBound]

170. Bound2Intern_11
   Cold [kidneyBound] => Cold [kidneyIntern]

171. Int2IntraCold
   Cold [kidneyInt] => Cold [kidneyIntera]

172. Intra2VasCold
   Cold [kidneyIntera] => Cold [kidneyVas]

173. inFlow_19
   Cold [art] => Cold [heartVas]

174. Vas2Int_16
   Cold [heartVas] <=> Cold [heartInt]

175. outFlow_19
   Cold [heartVas] => Cold [vein]

176. inFlow_23
   Cold [art] => Cold [SGVas]

177. Vas2Int_17
   Cold [SGVas] <=> Cold [SGInt]

178. Int2Bound_12
   Cold [SGInt] <=> Cold [SGBound]

179. Bound2Intern_12
   Cold [SGBound] => Cold [SGIntern]

180. outFlow_23
   Cold [SGVas] => Cold [vein]

181. inFlow_27
   Cold [art] => Cold [boneVas]

182. Vas2Int_19
   Cold [boneVas] <=> Cold [boneInt]

183. outFlow_27
   Cold [boneVas] => Cold [vein]

184. inFlow_31
   Cold [art] <=> Cold [tumorRestVas]

185. Vas2Int_23
   Cold [tumorRestVas] <=> Cold [tumorRestInt]

186. Int2Bound_15
   Cold [tumorRestInt] <=> Cold [tumorRestBound]

187. Bound2Intern_15
   Cold [tumorRestBound] => Cold [tumorRestIntern]

188. outFlow_31
   Cold [tumorRestVas] => Cold [vein]

189. inFlow_35
   Cold [art] => Cold [spleenVas]

190. Vas2Int_25
   Cold [spleenVas] <=> Cold [spleenInt]

191. Int2Bound_17
   Cold [spleenInt] <=> Cold [spleenBound]

192. Bound2Intern_17
   Cold [spleenBound] => Cold [spleenIntern]

193. Reaction_5
   Cold [spleenVas] => Cold [liverVas]

194. Vas2Int_27
   Cold [liverVas] <=> Cold [liverInt]

195. Int2Bound_19
   Cold [liverInt] <=> Cold [liverBound]

196. Bound2Intern_19
   Cold [liverBound] => Cold [liverIntern]

197. outFlow_39
   Cold [liverVas] => Cold [vein]

198. inFlow_39
   Cold [art] => Cold [liverVas]

199. inFlow_43
   Cold [art] => Cold [prostateVas]

200. Vas2Int_29
   Cold [prostateVas] <=> Cold [prostateInt]

201. Int2Bound_21
   Cold [prostateInt] <=> Cold [prostateBound]

202. Bound2Intern_21
   Cold [prostateBound] => Cold [prostateIntern]

203. outFlow_43
   Cold [prostateVas] => Cold [vein]

204. inFlow_47
   Cold [art] => Cold [GIVas]

205. Vas2Int_31
   Cold [GIVas] <=> Cold [GIInt]

206. Int2Bound_23
   Cold [GIInt] <=> Cold [GIBound]

207. Bound2Intern_23
   Cold [GIBound] => Cold [GIIntern]

208. Reaction_8
   Cold [GIVas] => Cold [liverVas]

209. inFlow_51
   Cold [art] => Cold [restVas]

210. Vas2Int_33
   Cold [restVas] <=> Cold [restInt]

211. outFlow_51
   Cold [restVas] => Cold [vein]

212. inFlow_55
   Cold [art] => Cold [skinVas]

213. Vas2Int_35
   Cold [skinVas] <=> Cold [skinInt]

214. outFlow_55
   Cold [skinVas] => Cold [vein]

215. inFlow_59
   Cold [art] => Cold [muscleVas]

216. Vas2Int_37
   Cold [muscleVas] <=> Cold [muscleInt]

217. outFlow_59
   Cold [muscleVas] => Cold [vein]

218. inFlow_63
   Cold [art] => Cold [brainVas]

219. Vas2Int_39
   Cold [brainVas] <=> Cold [brainInt]

220. outFlow_63
   Cold [brainVas] => Cold [vein]

221. inFlow_67
   Cold [art] => Cold [redMarrowVas]

222. Vas2Int_41
   Cold [redMarrowVas] <=> Cold [redMarrowInt]

223. outFlow_67
   Cold [redMarrowVas] => Cold [vein]

224. inFlow_75
   Cold [art] => Cold [adiposeVas]

225. Vas2Int_45
   Cold [adiposeVas] <=> Cold [adiposeInt]

226. outFlow_75
   Cold [adiposeVas] => Cold [vein]

227. Reaction_9
   Albumin [art] => Albumin [tumor2Vas]

228. Reaction_12
   Albumin [tumor2Vas] => Albumin [vein]

229. Reaction_25
   Albumin [vein] => Albumin [lungsVas]

230. Reaction_26
   Albumin [lungsVas] => Albumin [art]

231. Reaction_10
   Albumin [art] => Albumin [tumor1Vas]

232. Reaction_11
   Albumin [tumor1Vas] => Albumin [vein]

233. Reaction_46
   Albumin [tumor1Vas] <=> Albumin [tumor1Int]

234. Reaction_13
   Albumin [art] => Albumin [kidneyVas]

235. Reaction_14
   Albumin [kidneyVas] => Albumin [vein]

236. Reaction_15
   Albumin [art] => Albumin [spleenVas]

237. Reaction_16
   Albumin [spleenVas] => Albumin [vein]

238. Reaction_17
   Albumin [art] => Albumin [prostateVas]

239. Reaction_18
   Albumin [prostateVas] => Albumin [vein]

240. Reaction_19
   Albumin [art] => Albumin [GIVas]

241. Reaction_20
   Albumin [GIVas] => Albumin [vein]

242. Reaction_21
   Albumin [art] => Albumin [skinVas]

243. Reaction_22
   Albumin [skinVas] => Albumin [vein]

244. Reaction_23
   Albumin [art] => Albumin [brainVas]

245. Reaction_24
   Albumin [brainVas] => Albumin [vein]

246. Reaction_27
   Albumin [art] => Albumin [heartVas]

247. Reaction_28
   Albumin [heartVas] => Albumin [vein]

248. Reaction_29
   Albumin [art] => Albumin [boneVas]

249. Reaction_30
   Albumin [boneVas] => Albumin [vein]

250. Reaction_31
   Albumin [art] => Albumin [adiposeVas]

251. Reaction_32
   Albumin [adiposeVas] => Albumin [vein]

252. Reaction_33
   Albumin [art] => Albumin [redMarrowVas]

253. Reaction_34
   Albumin [redMarrowVas] => Albumin [vein]

254. Reaction_35
   Albumin [art] => Albumin [muscleVas]

255. Reaction_36
   Albumin [muscleVas] => Albumin [vein]

256. Reaction_37
   Albumin [art] => Albumin [restVas]

257. Reaction_38
   Albumin [restVas] => Albumin [vein]

258. Reaction_39
   Albumin [art] => Albumin [liverVas]

259. Reaction_40
   Albumin [liverVas] => Albumin [vein]

260. Reaction_41
   Albumin [art] => Albumin [SGVas]

261. Reaction_42
   Albumin [SGVas] => Albumin [vein]

262. Reaction_43
   Albumin [art] => Albumin [tumorRestVas]

263. Reaction_44
   Albumin [tumorRestVas] => Albumin [vein]

264. Reaction_47
   Albumin [tumorRestVas] <=> Albumin [tumorRestInt]

265. Reaction_45
   Albumin [tumor2Vas] <=> Albumin [tumor2Int]